One carbon pool by folate in Lactiplantibacillus plantarum WCFS1
Subsystem of model_Lplantarum_sampler (BioSystemsUM/merlinv4_paper), a genome-scale metabolic model of Lactiplantibacillus plantarum WCFS1. It holds 16 reactions and 8 genes.

- NAD+ + 5-Methyltetrahydrofolate <=> H+ + NADH + 5,10-Methylenetetrahydrofolate in the inside. 5-Methyltetrahydrofolate + NAD+ <=> 5,10-Methylenetetrahydrofolate + NADH + H+ (EC 1.5.1.20), encoded by lp_1374. KEGG R07168.
- NADP+ + 5,10-Methylenetetrahydrofolate <=> 5,10-Methenyltetrahydrofolate + NADPH in the inside. 5,10-Methylenetetrahydrofolate + NADP+ <=> 5,10-Methenyltetrahydrofolate + NADPH (EC 1.5.1.5), encoded by lp_1599. KEGG R01220.
- H2O + 5'-Phosphoribosylglycinamide + 5,10-Methenyltetrahydrofolate <=> 5'-Phosphoribosyl-N-formylglycinamide + Tetrahydrofolate in the inside. 5'-Phosphoribosylglycinamide + 5,10-Methenyltetrahydrofolate + H2O <=> 5'-Phosphoribosyl-N-formylglycinamide + Tetrahydrofolate (EC 2.1.2.2), encoded by lp_2721. KEGG R04326.
- 5'-Phosphoribosylglycinamide + 10-Formyltetrahydrofolate <=> 5'-Phosphoribosyl-N-formylglycinamide + Tetrahydrofolate in the inside. 10-Formyltetrahydrofolate + 5'-Phosphoribosylglycinamide <=> Tetrahydrofolate + 5'-Phosphoribosyl-N-formylglycinamide (EC 2.1.2.2), encoded by lp_2721 or lp_2720. KEGG R04325.
- ATP + Formate + Tetrahydrofolate <=> ADP + Orthophosphate + 10-Formyltetrahydrofolate in the inside. Tetrahydrofolate + Formate + ATP <=> ADP + Orthophosphate + 10-Formyltetrahydrofolate (EC 6.3.4.3), encoded by lp_1779. KEGG R00943.
- H2O + 5,10-Methenyltetrahydrofolate <=> H+ + 10-Formyltetrahydrofolate in the inside. 5,10-Methenyltetrahydrofolate + H2O <=> 10-Formyltetrahydrofolate + H+ (EC 3.5.4.9), encoded by lp_1599. KEGG R01655.
- 1-(5'-Phosphoribosyl)-5-amino-4-imidazolecarboxamide + 10-Formyltetrahydrofolate <=> 1-(5'-Phosphoribosyl)-5-formamido-4-imidazolecarboxamide + Tetrahydrofolate in the inside. 10-Formyltetrahydrofolate + 1-(5'-Phosphoribosyl)-5-amino-4-imidazolecarboxamide <=> Tetrahydrofolate + 1-(5'-Phosphoribosyl)-5-formamido-4-imidazolecarboxamide (EC 2.1.2.3), encoded by lp_2720. KEGG R04560.
- NAD+ + Tetrahydrofolate <=> H+ + Dihydrofolate + NADH in the inside. Tetrahydrofolate + NAD+ <=> Dihydrofolate + NADH + H+ (EC 1.5.1.3), encoded by lp_1869 or lp_1870. KEGG R00936.
- dUMP + 5,10-Methylenetetrahydrofolate <=> Dihydrofolate + dTMP in the inside. dUMP + 5,10-Methylenetetrahydrofolate <=> Dihydrofolate + dTMP (EC 2.1.1.45), encoded by lp_1870. KEGG R02101.
- NADP+ + Dihydrofolate <=> Folate + H+ + NADPH in the inside. Dihydrofolate + NADP+ <=> Folate + NADPH + H+ (EC 1.5.1.3), encoded by lp_1869. KEGG R02236.
- NAD+ + Dihydrofolate <=> Folate + H+ + NADH in the inside. Dihydrofolate + NAD+ <=> Folate + NADH + H+ (EC 1.5.1.3), encoded by lp_1869. KEGG R02235.
- 2 NAD+ + Tetrahydrofolate <=> Folate + 2 H+ + 2 NADH in the inside. Tetrahydrofolate + 2 NAD+ <=> Folate + 2 NADH + 2 H+ (EC 1.5.1.3), encoded by lp_1869. KEGG R00937.
- 2 NADP+ + Tetrahydrofolate <=> Folate + 2 H+ + 2 NADPH in the inside. Tetrahydrofolate + 2 NADP+ <=> Folate + 2 NADPH + 2 H+ (EC 1.5.1.3), encoded by lp_1869. KEGG R00940.
- NADP+ + Tetrahydrofolate <=> H+ + Dihydrofolate + NADPH in the inside. Tetrahydrofolate + NADP+ <=> Dihydrofolate + NADPH + H+ (EC 1.5.1.3), encoded by lp_1869 or lp_1870. KEGG R00939.
- Glycine + H2O + 5,10-Methylenetetrahydrofolate <=> L-Serine + Tetrahydrofolate in the inside. 5,10-Methylenetetrahydrofolate + Glycine + H2O <=> Tetrahydrofolate + L-Serine (EC 2.1.2.1), encoded by lp_2375. KEGG R00945.
- NADP+ + 5-Methyltetrahydrofolate <=> H+ + NADPH + 5,10-Methylenetetrahydrofolate in the inside. 5-Methyltetrahydrofolate + NADP+ <=> 5,10-Methylenetetrahydrofolate + NADPH + H+ (EC 1.5.1.20), encoded by lp_1374. KEGG R01224.

Genes: lp_1599, lp_1374, lp_1870, lp_2721, lp_2720, lp_1869, lp_1779, lp_2375